Pantothenate and CoA biosynthesis in Clostridium sp. CAG:299
Subsystem of 1262792.0 (lanl/friendlyNets), a genome-scale metabolic model of Clostridium sp. CAG:299. It holds 8 reactions and 7 genes.
The model file names no subsystems; reactions are grouped by the subsystem or pathway that their identifiers have in BiGG, VMH, KEGG or MetaCyc, so a group may be only a fragment of its pathway.

reaction | equation | compartment | EC | gene rule | PMID
rxn06023_c0: CoA:apo-[acyl-carrier-protein] pantetheinephosphotransferase | apo-ACP + CoA <-> Adenosine 3-5-bisphosphate + ACP | cytosol | 2.7.8.-, 2.7.8.7 | CDD40896.1 | -
rxn12510_c0: ATP:pantothenate 4'-phosphotransferase | PAN + ATP -> 4-phosphopantothenate + ADP + H+ | cytosol | 2.7.1.33 | CDD41360.1 | -
rxn03047_c0: ATP:pantothenate 4'-phosphotransferase | N-Pantothenoylcysteine + ATP -> (R)-4'-Phosphopantothenoyl-L-cysteine + ADP + H+ | cytosol | 2.7.1.33 | CDD41360.1 | -
rxn02128_c0: ATP:pantothenate 4'-phosphotransferase | Pantetheine + ATP -> ADP + H+ + Phosphopantetheine | cytosol | 2.7.1.33, 2.7.1.34 | CDD41360.1 | -
rxn02175_c0: ATP:pantetheine-4'-phosphate adenylyltransferase | Phosphopantetheine + ATP -> PPi + Dephospho-CoA | cytosol | 2.7.7.3 | CDD40595.1 | -
rxn00100_c0: ATP:dephospho-CoA 3'-phosphotransferase | Dephospho-CoA + ATP -> ADP + CoA + H+ | cytosol | 2.7.1.24 | CDD39474.1 | -
rxn02186_c0: 2,3-Dihydroxy-3-methylbutanoate:NADP+ oxidoreductase (isomerizing) | ALCTT + NADPH + H+ <-> NADP + 2,3-Dihydroxy-isovalerate | cytosol | 1.1.1.86 | CDD43054.1 or CDD43057.1 | -
rxn00898_c0: 2,3-Dihydroxy-3-methylbutanoate hydro-lyase | 2,3-Dihydroxy-isovalerate -> 3-Methyl-2-oxobutanoate + H2O | cytosol | 4.2.1.9 | CDD39190.1 | -

Genes: CDD39190.1, CDD39474.1, CDD40595.1, CDD40896.1, CDD41360.1, CDD43054.1, CDD43057.1